SRR9275062.asm1 (Gibbons-Lab/2021_microbiome_course_data): PHAs Metabolism
Organism: an organism or community that the file does not name
94 reactions and 3 genes.
The model file names no subsystems; reactions are grouped by the subsystem or pathway that their identifiers have in BiGG, VMH, KEGG or MetaCyc, so a group may be only a fragment of its pathway.

1. 3 Hydroxyacyl ACPCoA Transacylase (3HAACOAT80)
   (R)-3-Hydroxyoctanoyl-[acyl-carrier protein] + Coenzyme A <-> Acyl carrier protein + (R)-Hydroxyoctanoyl-CoA  (cytosol)
   MetaNetX MNXR94875

2. 3 hydroxyacyl Coa dehydratase   3R  3 hydroxyoctanoyl CoA (RECOAH3)
   (R)-Hydroxyoctanoyl-CoA <-> H2O + Trans-Oct-2-enoyl-CoA  (cytosol)
   Genes: k141_127_1

3. R hydroxy acyl CoA thioesterase  C80 (RHACOAE80)
   (R)-Hydroxyoctanoyl-CoA + H2O -> 3 hydroxyoctanoic acid + Coenzyme A + H+  (cytosol)

4. R 3 Hydroxyacid Acyl CoA Synthetase  C80 (ACSPHAC80)
   3 hydroxyoctanoic acid + ATP + Coenzyme A -> (R)-Hydroxyoctanoyl-CoA + AMP + Diphosphate  (cytosol)
   Genes: k141_75_10

5. 3R  3 Hydroxyacyl CoANADP oxidoreductase (RHACOAR80), EC 1.1.1.36
   3-Oxooctanoyl-CoA + H+ + Nicotinamide adenine dinucleotide phosphate - reduced <-> (R)-Hydroxyoctanoyl-CoA + Nicotinamide adenine dinucleotide phosphate  (cytosol)
   Genes: k141_104_125
   MetaNetX MNXR104024

6. R 3 Hydroxyacid Acyl CoA Synthetase  C40 (ACSPHAC40)
   ATP + (R)-3-Hydroxybutanoate + Coenzyme A -> (R)-3-Hydroxybutyryl-CoA + AMP + Diphosphate  (cytosol)
   Genes: k141_75_10

7. 3R  3 Hydroxyacyl CoANADP oxidoreductase (RHACOAR100), EC 1.1.1.36
   3-Oxodecanoyl-CoA + H+ + Nicotinamide adenine dinucleotide phosphate - reduced <-> (R)-Hydroxydecanoyl-CoA + Nicotinamide adenine dinucleotide phosphate  (cytosol)
   Genes: k141_104_125
   MetaNetX MNXR104020

8. 3 hydroxyacyl Coa dehydratase   3R  3 hydroxydecanoyl CoA (RECOAH4)
   (R)-Hydroxydecanoyl-CoA <-> Trans-Dec-2-enoyl-CoA + H2O  (cytosol)
   Genes: k141_127_1

9. R hydroxy acyl CoA thioesterase  C100 (RHACOAE100)
   (R)-Hydroxydecanoyl-CoA + H2O -> 3 hydroxydecanoic acid + Coenzyme A + H+  (cytosol)

10. R 3 Hydroxyacid Acyl CoA Synthetase  C100 (ACSPHAC100)
   3 hydroxydecanoic acid + ATP + Coenzyme A -> (R)-Hydroxydecanoyl-CoA + AMP + Diphosphate  (cytosol)
   Genes: k141_75_10

11. R  Hydroxyacyl CoANADP oxidoreductase (RHACOAR120)
   3-Oxododecanoyl-CoA + H+ + Nicotinamide adenine dinucleotide phosphate - reduced <-> (R)-3-Hydroxydodecanoyl-CoA + Nicotinamide adenine dinucleotide phosphate  (cytosol)
   Genes: k141_104_125
   Rhea 45848, 45849; MetaNetX MNXR104021

12. 3 hydroxyacyl Coa dehydratase   3R  3 hydroxydodecanoyl CoA (RECOAH5)
   (R)-3-Hydroxydodecanoyl-CoA <-> Trans-Dodec-2-enoyl-CoA + H2O  (cytosol)
   Genes: k141_127_1

13. R hydroxy acyl CoA thioesterase  C120 (RHACOAE120)
   (R)-3-Hydroxydodecanoyl-CoA + H2O -> 3 Hydroxydodecanoic acid + Coenzyme A + H+  (cytosol)

14. R 3 Hydroxyacid Acyl CoA Synthetase  C120 (ACSPHAC120)
   3 Hydroxydodecanoic acid + ATP + Coenzyme A -> (R)-3-Hydroxydodecanoyl-CoA + AMP + Diphosphate  (cytosol)
   Genes: k141_75_10

15. R  Hydroxyacyl CoANADP oxidoreductase (RHACOAR121d5)
   3 oxo 5Z dodedecenyl CoA + H+ + Nicotinamide adenine dinucleotide phosphate - reduced <-> (R)-Hydroxydodecanoyl-5-en-CoA + Nicotinamide adenine dinucleotide phosphate  (cytosol)
   Genes: k141_104_125

16. 3 hydroxyacyl Coa dehydratase   3R  3 hydroxy  5Z  dodedecenyl CoA (RECOAH22)
   (R)-Hydroxydodecanoyl-5-en-CoA <-> Trans cis dodedeca 2 5 dienoyl CoA + H2O  (cytosol)
   Genes: k141_127_1

17. R hydroxy acyl CoA thioesterase  C121 (RHACOAE121)
   (R)-Hydroxydodecanoyl-5-en-CoA + H2O -> 3 Hydroxydodecanoic 5 en acid + Coenzyme A + H+  (cytosol)

18. R 3 Hydroxyacid Acyl CoA Synthetase  C121 (ACSPHAC121)
   3 Hydroxydodecanoic 5 en acid + ATP + Coenzyme A -> (R)-Hydroxydodecanoyl-5-en-CoA + AMP + Diphosphate  (cytosol)
   Genes: k141_75_10

19. R  Hydroxyacyl CoANADP oxidoreductase (RHACOAR121d6)
   3 oxo 6Z dodedecenyl CoA + H+ + Nicotinamide adenine dinucleotide phosphate - reduced <-> 3 hydroxy 6Z dodedecenyl CoA + Nicotinamide adenine dinucleotide phosphate  (cytosol)
   Genes: k141_104_125

20. 3 hydroxyacyl Coa dehydratase   R  3 hydroxy  6Z  dodedecenyl CoA (RECOAH25)
   3 hydroxy 6Z dodedecenyl CoA <-> Trans cis dodedec 2 6 dienoyl CoA + H2O  (cytosol)
   Genes: k141_127_1

21. R hydroxy acyl CoA thioesterase  C121d6 (RHACOAE121d6)
   3 hydroxy 6Z dodedecenyl CoA + H2O -> 3 Hydroxydodecanoic 6 en acid + Coenzyme A + H+  (cytosol)

22. R 3 Hydroxyacid Acyl CoA Synthetase  C121d6 (ACSPHAC121d6)
   3 Hydroxydodecanoic 6 en acid + ATP + Coenzyme A -> 3 hydroxy 6Z dodedecenyl CoA + AMP + Diphosphate  (cytosol)
   Genes: k141_75_10

23. 3R  3 Hydroxyacyl CoANADP oxidoreductase (RHACOAR140), EC 1.1.1.36
   3-Oxotetradecanoyl-CoA + H+ + Nicotinamide adenine dinucleotide phosphate - reduced <-> (R)-3-hydroxytetradecanoyl-coa + Nicotinamide adenine dinucleotide phosphate  (cytosol)
   Genes: k141_104_125
   MetaNetX MNXR104022

24. 3 hydroxyacyl Coa dehydratase   3R  3 hydroxytetradecanoyl CoA (RECOAH6)
   (R)-3-hydroxytetradecanoyl-coa <-> H2O + Trans-Tetradec-2-enoyl-CoA  (cytosol)
   Genes: k141_127_1

25. R hydroxy acyl CoA thioesterase  C140 (RHACOAE140)
   (R)-3-hydroxytetradecanoyl-coa + H2O -> 3 Hydroxytetradecanoic acid + Coenzyme A + H+  (cytosol)

26. R 3 Hydroxyacid Acyl CoA Synthetase  C140 (ACSPHAC140)
   3 Hydroxytetradecanoic acid + ATP + Coenzyme A -> (R)-3-hydroxytetradecanoyl-coa + AMP + Diphosphate  (cytosol)
   Genes: k141_75_10

27. R  Hydroxyacyl CoANADP oxidoreductase (RHACOAR141d5)
   3 oxo 5Z tetradecenyl CoA + H+ + Nicotinamide adenine dinucleotide phosphate - reduced <-> 3 hydroxy 5Z tetradecenyl CoA + Nicotinamide adenine dinucleotide phosphate  (cytosol)
   Genes: k141_104_125

28. 3 hydroxyacyl Coa dehydratase   3R  3 hydroxy  5Z  tetradecenyl CoA (RECOAH23)
   3 hydroxy 5Z tetradecenyl CoA <-> H2O + Trans cis tetradeca 2 5 dienoyl CoA  (cytosol)
   Genes: k141_127_1

29. R hydroxy acyl CoA thioesterase  C141 (RHACOAE141d5)
   3 hydroxy 5Z tetradecenyl CoA + H2O -> 3 hydroxy 5Z tetradecenic acid + Coenzyme A + H+  (cytosol)

30. R 3 Hydroxyacid Acyl CoA Synthetase  C141 (ACSPHAC141d5)
   3 hydroxy 5Z tetradecenic acid + ATP + Coenzyme A -> 3 hydroxy 5Z tetradecenyl CoA + AMP + Diphosphate  (cytosol)
   Genes: k141_75_10

31. R  Hydroxyacyl CoANADP oxidoreductase (RHACOAR141d7)
   3 oxo 7Z tetradecenyl CoA + H+ + Nicotinamide adenine dinucleotide phosphate - reduced <-> (R)-3-hydroxy-cis-myristol-7-eoyl-CoA + Nicotinamide adenine dinucleotide phosphate  (cytosol)
   Genes: k141_104_125

32. 3 hydroxyacyl Coa dehydratase   3R  3 hydroxy  7Z  tetradecenyl CoA (RECOAH21)
   (R)-3-hydroxy-cis-myristol-7-eoyl-CoA <-> H2O + Trans cis tetradeca 2 7 dienoyl CoA  (cytosol)
   Genes: k141_127_1

33. R hydroxy acyl CoA thioesterase  C141 (RHACOAE141)
   (R)-3-hydroxy-cis-myristol-7-eoyl-CoA + H2O -> 3 hydroxy cis myristol 7 en + Coenzyme A + H+  (cytosol)

34. R 3 Hydroxyacid Acyl CoA Synthetase  C141 (ACSPHAC141)
   3 hydroxy cis myristol 7 en + ATP + Coenzyme A -> (R)-3-hydroxy-cis-myristol-7-eoyl-CoA + AMP + Diphosphate  (cytosol)
   Genes: k141_75_10

35. R  Hydroxyacyl CoANADP oxidoreductase (RHACOAR142)
   3 oxo 5Z 8Z tetradec dienyl CoA + H+ + Nicotinamide adenine dinucleotide phosphate - reduced <-> 3 hydroxy 5Z 8Z tetradecedienyl CoA + Nicotinamide adenine dinucleotide phosphate  (cytosol)
   Genes: k141_104_125

36. 3 hydroxyacyl Coa dehydratase   3R  3 hydroxy 5Z 8Z  tetradecedienyl CoA (RECOAH24)
   3 hydroxy 5Z 8Z tetradecedienyl CoA <-> H2O + Trans cis cis tetradec 2 5 8 trienoyl CoA  (cytosol)
   Genes: k141_127_1

37. R hydroxy acyl CoA thioesterase  C142 (RHACOAE142)
   3 hydroxy 5Z 8Z tetradecedienyl CoA + H2O -> 3 hydroxy 5Z 8Z tetradecedienic acid + Coenzyme A + H+  (cytosol)

38. R 3 Hydroxyacid Acyl CoA Synthetase  C142 (ACSPHAC142)
   3 hydroxy 5Z 8Z tetradecedienic acid + ATP + Coenzyme A -> 3 hydroxy 5Z 8Z tetradecedienyl CoA + AMP + Diphosphate  (cytosol)
   Genes: k141_75_10

39. 3R  3 Hydroxyacyl CoANADP oxidoreductase (RHACOAR60), EC 1.1.1.36
   3-Oxohexanoyl-CoA + H+ + Nicotinamide adenine dinucleotide phosphate - reduced <-> (R)-Hydroxyhexanoyl-CoA + Nicotinamide adenine dinucleotide phosphate  (cytosol)
   Genes: k141_104_125
   MetaNetX MNXR104023

40. 3 hydroxyacyl Coa dehydratase   3R  3 hydroxyhexanoyl CoA (RECOAH2)
   (R)-Hydroxyhexanoyl-CoA <-> H2O + Trans-Hex-2-enoyl-CoA  (cytosol)
   Genes: k141_127_1

41. R hydroxy acyl CoA thioesterase  C60 (RHACOAE60)
   (R)-Hydroxyhexanoyl-CoA + H2O -> 3 hydroxyhexanoic acid + Coenzyme A + H+  (cytosol)

42. R 3 Hydroxyacid Acyl CoA Synthetase  C60 (ACSPHAC60)
   3 hydroxyhexanoic acid + ATP + Coenzyme A -> (R)-Hydroxyhexanoyl-CoA + AMP + Diphosphate  (cytosol)
   Genes: k141_75_10

43. 3R  3 Hydroxyacyl CoANADP oxidoreductase (RHACOAR70)
   3 oxoheptanoyl CoA + H+ + Nicotinamide adenine dinucleotide phosphate - reduced <-> 3 Hydroxyheptanoyl CoA + Nicotinamide adenine dinucleotide phosphate  (cytosol)
   Genes: k141_104_125

44. 3 hydroxyacyl Coa dehydratase   3R  3 hydroxyheptanoyl CoA (RECOAH9)
   3 Hydroxyheptanoyl CoA <-> H2O + Hep 2 enoyl CoA  (cytosol)
   Genes: k141_127_1

45. R hydroxy acyl CoA thioesterase  C70 (RHACOAE70)
   3 Hydroxyheptanoyl CoA + H2O -> 3 hydroxyheptanoic acid + Coenzyme A + H+  (cytosol)

46. R 3 Hydroxyacid Acyl CoA Synthetase  C70 (ACSPHAC70)
   3 hydroxyheptanoic acid + ATP + Coenzyme A -> 3 Hydroxyheptanoyl CoA + AMP + Diphosphate  (cytosol)
   Genes: k141_75_10

47. 3R  3 Hydroxyacyl CoANADP oxidoreductase (RHACOAR90)
   3 Oxononanoyl CoA + H+ + Nicotinamide adenine dinucleotide phosphate - reduced <-> 3 Hydroxynonanoyl CoA + Nicotinamide adenine dinucleotide phosphate  (cytosol)
   Genes: k141_104_125

48. 3 hydroxyacyl Coa dehydratase   3R  3 hydroxynonanoyl CoA (RECOAH10)
   3 Hydroxynonanoyl CoA <-> H2O + Nona 2 enoyl CoA  (cytosol)
   Genes: k141_127_1

49. R hydroxy acyl CoA thioesterase  C90 (RHACOAE90)
   3 Hydroxynonanoyl CoA + H2O -> 3 hydroxynonanoic acid + Coenzyme A + H+  (cytosol)

50. R 3 Hydroxyacid Acyl CoA Synthetase  C90 (ACSPHAC90)
   3 hydroxynonanoic acid + ATP + Coenzyme A -> 3 Hydroxynonanoyl CoA + AMP + Diphosphate  (cytosol)
   Genes: k141_75_10

51. R  Hydroxyacyl CoANADP oxidoreductase (RHACOARP100)
   3 Oxophenyldecanoyl CoA + H+ + Nicotinamide adenine dinucleotide phosphate - reduced <-> 3 Hydroxyphenyldecanoyl CoA + Nicotinamide adenine dinucleotide phosphate  (cytosol)
   Genes: k141_104_125

52. 3 hydroxyacyl Coa dehydratase   3R  3 hydroxyphenyldecanoyl CoA (RECOAH11)
   3 Hydroxyphenyldecanoyl CoA <-> H2O + Phenyl deca 2 enoyl CoA  (cytosol)
   Genes: k141_127_1

53. R hydroxy phenyl acyl CoA thioesterase  Phenyl C100 (RHACOAEP100)
   3 Hydroxyphenyldecanoyl CoA + H2O -> 3 Hydroxy 10 phenyldecanoic acid + Coenzyme A + H+  (cytosol)

54. R 3 Hydroxyacid Acyl CoA Synthetase  Phenyl C100 (ACSPHACP100)
   3 Hydroxy 10 phenyldecanoic acid + ATP + Coenzyme A -> 3 Hydroxyphenyldecanoyl CoA + AMP + Diphosphate  (cytosol)
   Genes: k141_75_10

55. R  Hydroxyacyl CoANADP oxidoreductase (RHACOARP40)
   3 Oxophenylbutanoyl CoA + H+ + Nicotinamide adenine dinucleotide phosphate - reduced <-> 3 Hydroxyphenylbutanoyl CoA + Nicotinamide adenine dinucleotide phosphate  (cytosol)
   Genes: k141_104_125

56. 3 hydroxyacyl Coa dehydratase   3R  3 hydroxyphenylbutanoyl CoA (RECOAH17)
   3 Hydroxyphenylbutanoyl CoA <-> H2O + 4 Phenyl but 2 enoyl CoA  (cytosol)
   Genes: k141_127_1

57. R hydroxy phenyl acyl CoA thioesterase  Phenyl C40 (RHACOAEP40)
   3 Hydroxyphenylbutanoyl CoA + H2O -> 3 Hydroxyphenylbutanoic acid + Coenzyme A + H+  (cytosol)

58. R 3 Hydroxyacid Acyl CoA Synthetase  Phenyl C40 (ACSPHACP40)
   3 Hydroxyphenylbutanoic acid + ATP + Coenzyme A -> 3 Hydroxyphenylbutanoyl CoA + AMP + Diphosphate  (cytosol)
   Genes: k141_75_10

59. R  Hydroxyacyl CoANADP oxidoreductase (RHACOARP50)
   3 Oxophenylpentanoyl CoA + H+ + Nicotinamide adenine dinucleotide phosphate - reduced <-> 3 Hydroxyphenylpentanoyl CoA + Nicotinamide adenine dinucleotide phosphate  (cytosol)
   Genes: k141_104_125

60. 3 hydroxyacyl Coa dehydratase   3R  3 hydroxyphenylpentanoyl CoA (RECOAH16)
   3 Hydroxyphenylpentanoyl CoA <-> H2O + Phenyl pent 2 enoyl CoA  (cytosol)
   Genes: k141_127_1

61. R hydroxy phenyl acyl CoA thioesterase  Phenyl C50 (RHACOAEP50)
   3 Hydroxyphenylpentanoyl CoA + H2O -> 3 Hydroxy 5 phenylpentanoic acic + Coenzyme A + H+  (cytosol)

62. R 3 Hydroxyacid Acyl CoA Synthetase  Phenyl C50 (ACSPHACP50)
   3 Hydroxy 5 phenylpentanoic acic + ATP + Coenzyme A -> 3 Hydroxyphenylpentanoyl CoA + AMP + Diphosphate  (cytosol)
   Genes: k141_75_10

63. R  Hydroxyacyl CoANADP oxidoreductase (RHACOARP60)
   3 Oxophenylhexanoyl CoA + H+ + Nicotinamide adenine dinucleotide phosphate - reduced <-> 3 Hydroxyphenylhexanoyl CoA + Nicotinamide adenine dinucleotide phosphate  (cytosol)
   Genes: k141_104_125

64. 3 hydroxyacyl Coa dehydratase   3R  3 hydroxyphenylhexanoyl CoA (RECOAH15)
   3 Hydroxyphenylhexanoyl CoA <-> H2O + Phenyl hexa 2 enoyl CoA  (cytosol)
   Genes: k141_127_1

65. R hydroxy phenyl acyl CoA thioesterase  Phenyl C60 (RHACOAEP60)
   3 Hydroxyphenylhexanoyl CoA + H2O -> 3 Hydroxy 6 phenylhexanoic acid + Coenzyme A + H+  (cytosol)

66. R 3 Hydroxyacid Acyl CoA Synthetase  Phenyl C60 (ACSPHACP60)
   3 Hydroxy 6 phenylhexanoic acid + ATP + Coenzyme A -> 3 Hydroxyphenylhexanoyl CoA + AMP + Diphosphate  (cytosol)
   Genes: k141_75_10

67. R  Hydroxyacyl CoANADP oxidoreductase (RHACOARP70)
   3 Oxophenylheptanoyl CoA + H+ + Nicotinamide adenine dinucleotide phosphate - reduced <-> 3 Hydroxyphenylheptanoyl CoA + Nicotinamide adenine dinucleotide phosphate  (cytosol)
   Genes: k141_104_125

68. 3 hydroxyacyl Coa dehydratase   3R  3 hydroxyphenylheptanoyl CoA (RECOAH14)
   3 Hydroxyphenylheptanoyl CoA <-> H2O + Phenyl hepta 2 enoyl CoA  (cytosol)
   Genes: k141_127_1

69. R hydroxy phenyl acyl CoA thioesterase  Phenyl C70 (RHACOAEP70)
   3 Hydroxyphenylheptanoyl CoA + H2O -> 3 Hydroxy 7 phenylheptanoic acid + Coenzyme A + H+  (cytosol)

70. R 3 Hydroxyacid Acyl CoA Synthetase  Phenyl C70 (ACSPHACP70)
   3 Hydroxy 7 phenylheptanoic acid + ATP + Coenzyme A -> 3 Hydroxyphenylheptanoyl CoA + AMP + Diphosphate  (cytosol)
   Genes: k141_75_10

71. R  Hydroxyacyl CoANADP oxidoreductase (RHACOARP80)
   3 Oxophenyloctanoyl CoA + H+ + Nicotinamide adenine dinucleotide phosphate - reduced <-> 3 Hydroxyphenyloctanoyl CoA + Nicotinamide adenine dinucleotide phosphate  (cytosol)
   Genes: k141_104_125

72. 3 hydroxyacyl Coa dehydratase   3R  3 hydroxyphenyloctanoyl CoA (RECOAH13)
   3 Hydroxyphenyloctanoyl CoA <-> H2O + Phenyl octa 2 enoyl CoA  (cytosol)
   Genes: k141_127_1

73. R hydroxy phenyl acyl CoA thioesterase  Phenyl C80 (RHACOAEP80)
   3 Hydroxyphenyloctanoyl CoA + H2O -> 3 Hydroxy 8 phenyloctanoic acid + Coenzyme A + H+  (cytosol)

74. R 3 Hydroxyacid Acyl CoA Synthetase  Phenyl C80 (ACSPHACP80)
   3 Hydroxy 8 phenyloctanoic acid + ATP + Coenzyme A -> 3 Hydroxyphenyloctanoyl CoA + AMP + Diphosphate  (cytosol)
   Genes: k141_75_10

75. R  Hydroxyacyl CoANADP oxidoreductase (RHACOARP90)
   3 Oxophenylnonanoyl CoA + H+ + Nicotinamide adenine dinucleotide phosphate - reduced <-> 3 Hydroxyphenylnonanoyl CoA + Nicotinamide adenine dinucleotide phosphate  (cytosol)
   Genes: k141_104_125

76. 3 hydroxyacyl Coa dehydratase   3R  3 hydroxyphenylnonanoyl CoA (RECOAH12)
   3 Hydroxyphenylnonanoyl CoA <-> H2O + Phenyl nona 2 enoyl CoA  (cytosol)
   Genes: k141_127_1

77. R hydroxy phenyl acyl CoA thioesterase  Phenyl C90 (RHACOAEP90)
   3 Hydroxyphenylnonanoyl CoA + H2O -> 3 Hydroxy 9 phenylnonanoic acid + Coenzyme A + H+  (cytosol)

78. R 3 Hydroxyacid Acyl CoA Synthetase  Phenyl C90 (ACSPHACP90)
   3 Hydroxy 9 phenylnonanoic acid + ATP + Coenzyme A -> 3 Hydroxyphenylnonanoyl CoA + AMP + Diphosphate  (cytosol)
   Genes: k141_75_10

79. R  Hydroxyacyl CoANADP oxidoreductase (RHACOART60)
   3 Oxo 6 acetylthiohexanoyl CoA + H+ + Nicotinamide adenine dinucleotide phosphate - reduced <-> 3 Hydroxy 6 acetylthiohexanoyl CoA + Nicotinamide adenine dinucleotide phosphate  (cytosol)
   Genes: k141_104_125

80. 3 hydroxyacyl Coa dehydratase   3R  3 hydroxy 6 acetylthiohexanoyl CoA (RECOAH19)
   3 Hydroxy 6 acetylthiohexanoyl CoA <-> 6 acetylthiohex 2 enoyl CoA + H2O  (cytosol)
   Genes: k141_127_1

81. R hydroxy acetylthio acyl CoA thioesterase  Acetylthio C60 (RHACOAET60)
   3 Hydroxy 6 acetylthiohexanoyl CoA + H2O -> 3 Hydroxy 6acetylthiohexanoic acid + Coenzyme A + H+  (cytosol)

82. R 3 Hydroxyacid Acyl CoA Synthetase  Acetylthio C60 (ACSPHACT60)
   3 Hydroxy 6acetylthiohexanoic acid + ATP + Coenzyme A -> 3 Hydroxy 6 acetylthiohexanoyl CoA + AMP + Diphosphate  (cytosol)
   Genes: k141_75_10

83. R 3 Hydroxyacid Acyl CoA Synthetase  C101 (ACSPHAC101)
   3 Hydroxy 4Z decenic acid + ATP + Coenzyme A -> 3 Hydroxy 4Z decenoyl CoA + AMP + Diphosphate  (cytosol)
   Genes: k141_75_10

84. 3 hydroxyacyl Coa dehydratase   R  3 hydroxy  4Z  decenyl CoA (RECOAH26)
   3 Hydroxy 4Z decenoyl CoA <-> 2 trans 4 cis decadienoyl CoA + H2O  (cytosol)
   Genes: k141_127_1

85. R hydroxy phenyl acyl CoA thioesterase  C101 (RHACOAEP101)
   3 Hydroxy 4Z decenoyl CoA + H2O -> 3 Hydroxy 4Z decenic acid + Coenzyme A + H+  (cytosol)

86. R 3 Hydroxyacid Acyl CoA Synthetase  C160 (ACSPHAC160)
   3 Hydroxyhexadecanoic acid + ATP + Coenzyme A -> 3 Hydroxyhexadecanoyl CoA + AMP + Diphosphate  (cytosol)
   Genes: k141_75_10

87. 3 hydroxyacyl Coa dehydratase   3R  3 hydroxyhexadecanoyl CoA (RECOAH7)
   3 Hydroxyhexadecanoyl CoA <-> H2O + Trans-Hexadec-2-enoyl-CoA  (cytosol)
   Genes: k141_127_1

88. R hydroxy acyl CoA thioesterase  C160 (RHACOAE160)
   3 Hydroxyhexadecanoyl CoA + H2O -> 3 Hydroxyhexadecanoic acid + Coenzyme A + H+  (cytosol)

89. R 3 Hydroxyacid Acyl CoA Synthetase  C50 (ACSPHAC50)
   3 Hydroxypentanoic acid + ATP + Coenzyme A -> 3 Hydroxpypentoyl CoA + AMP + Diphosphate  (cytosol)
   Genes: k141_75_10

90. 3 hydroxyacyl Coa dehydratase   3R  3 hydroxypentanoyl CoA (RECOAH8)
   3 Hydroxpypentoyl CoA <-> H2O + Pent-2-enoyl-CoA  (cytosol)
   Genes: k141_127_1

91. R hydroxy acyl CoA thioesterase  C50 (RHACOAE50)
   3 Hydroxpypentoyl CoA + H2O -> 3 Hydroxypentanoic acid + Coenzyme A + H+  (cytosol)

92. R 3 Hydroxyacid Acyl CoA Synthetase  Acetylthio C40 (ACSPHACT40)
   3 Hydroxy 4 acetylthiobutanoic acid + ATP + Coenzyme A -> 3 Hydroxy 4 acetylthiobutanyl CoA + AMP + Diphosphate  (cytosol)
   Genes: k141_75_10

93. 3 hydroxyacyl Coa dehydratase   3R  3 hydroxy 4 acetylthiobutanoyl CoA (RECOAH20)
   3 Hydroxy 4 acetylthiobutanyl CoA <-> 4 acetylthiobut 2 enoyl CoA + H2O  (cytosol)
   Genes: k141_127_1

94. R hydroxy acetylthio acyl CoA thioesterase  Acetylthio C40 (RHACOAET40)
   3 Hydroxy 4 acetylthiobutanyl CoA + H2O -> 3 Hydroxy 4 acetylthiobutanoic acid + Coenzyme A + H+  (cytosol)